Nucleotide interconversion in Streptococcus agalactiae GB00115
Subsystem of AGORA2 Streptococcus agalactiae GB00115, a genome-scale metabolic model of Streptococcus agalactiae GB00115, version 2.01. It holds 70 reactions and 49 genes.

- 2,3-cyclic UMP(1-) + H2O → 3-UMP(2-) + H+ in the cytosol. 2,3-Cyclic UMP 3-nucleotidohydrolase (EC 3.1.4.16), encoded by SAG0312_RS112945 or WP_000033913.1.
- 2,3-Cyclic CMP + H2O → 3-cmp + H+ in the cytosol. 2,3-Cyclic CMP 3-nucleotidohydrolase (EC 3.1.4.16), encoded by WP_000033913.1 or SAG0312_RS112945.
- 2,3-Cyclic AMP + H2O → 3-AMP(2-) + H+ in the cytosol. 2,3-Cyclic AMP 3-nucleotidohydrolase (EC 3.1.4.16), encoded by SAG0312_RS112945 or WP_000033913.1.
- 2,3-Cyclic GMP + H2O → 3-GMP + H+ in the cytosol. 2,3-Cyclic GMP 3-nucleotidohydrolase (EC 3.1.4.16), encoded by SAG0312_RS112945 or WP_000033913.1.
- AMP + ATP ⇌ 2 ADP in the cytosol. Adenylate Kinase (EC 2.7.4.3), encoded by 1154903.3.147_17.peg.
- AMP + GTP ⇌ ADP + GDP in the cytosol. Adentylate Kinase (GTP) (EC 2.7.4.10, 2.7.4.4), encoded by 1154903.3.147_17.peg.
- ATP → 3,5-cyclic AMP(1-) + Diphosphate in the cytosol. Adenylate Cyclase (EC 4.6.1.1), encoded by (SAG0312_RS118225 or WP_000149079.1) or (WP_000149079.1 or SAG0312_RS118225).
- ADPribose + H2O → AMP + 2 H+ + alpha-D-Ribose 5-phosphate in the cytosol. ADPribose Diphosphatase (EC 3.6.1.13), encoded by QOR44_RS07540 or SAG0312_RS116495.
- H2O + adenosine 3,5-bismonophosphate(4-) → AMP + phosphate in the cytosol. 3, 5-Bisphosphate Nucleotidase (EC 3.1.3.7, 3.1.3.97), no gene assigned.
- ATP + Cytidine → ADP + CMP + H+ in the cytosol. ATPcytidine 5-Phosphotransferase (EC 2.7.1.213, 2.7.1.48), encoded by SAG0312_RS114175 or WP_001227819.1.
- Cytidine + GTP → CMP + GDP + H+ in the cytosol. cytidine kinase (GTP) (EC 2.7.1.213, 2.7.1.48), encoded by SAG0312_RS114175 or WP_001227819.1.
- ATP + CMP ⇌ ADP + CDP in the cytosol. Cytidylate Kinase (CMP) (EC 2.7.4.14, 2.7.4.25), encoded by cmk or SAG0312_RS112560.
- AMP + CTP ⇌ ADP + CDP in the cytosol. adenylate kinase (CTP), encoded by 1154903.3.147_17.peg.
- ATP + CDP ⇌ ADP + CTP in the cytosol. Nucleoside-Diphosphate Kinase (ATP:CDP) (EC 2.7.4.6), encoded by SAG0312_RS118970 or WP_000438312.1.
- CTP + Reduced thioredoxin → dCTP + H2O + Oxidized thioredoxin in the cytosol. ribonucleoside-triphosphate reductase (CTP) (EC 1.17.4.2), encoded by SAG0312_RS118045.
- AMP + dCTP ⇌ ADP + dCDP in the cytosol. adenylate kinase (dCTP), encoded by 1154903.3.147_17.peg.
- ATP + dCMP ⇌ ADP + dCDP in the cytosol. Cytidylate Kinase (dCMP) (EC 2.7.4.13, 2.7.4.14, 2.7.4.25), encoded by SAG0312_RS112560 or cmk.
- ATP + dCDP ⇌ ADP + dCTP in the cytosol. Nucleoside-Diphosphate Kinase (ATP:dCDP) (EC 2.7.4.6), encoded by SAG0312_RS118970 or WP_000438312.1.
- CDP + Reduced thioredoxin → dCDP + H2O + Oxidized thioredoxin in the cytosol. Ribonucleoside-Diphosphate Reductase (CDP) (EC 1.17.4.1), encoded by (SAG0312_RS114215 or SAG0312_RS117195) and (SAG0312_RS112950 or SAG0312_RS117200) and (SAG0312_RS117205 or SAG0312_RS114210).
- ATP + Deoxyuridine → ADP + dUMP + H+ in the cytosol. Deoxyuridine Kinase (ATP:Deoxyuridine) (EC 2.7.1.145, 2.7.1.21), encoded by QOR44_RS05390 or SAG0312_RS118305.
- dUMP + 5,10-Methylenetetrahydrofolate → 7,8-Dihydrofolate + dTMP in the cytosol. Thymidylate Synthase (EC 2.1.1.45), encoded by 1154903.3.1857_20.peg.
- ATP + dTMP → ADP + dTDP in the cytosol. DTMP Kinase (EC 2.7.4.12, 2.7.4.13, 2.7.4.9), encoded by WP_000715592.1 or SAG0312_RS116350.
- AMP + dTTP ⇌ ADP + dTDP in the cytosol. adenylate kinase (dTTP), encoded by 1154903.3.147_17.peg.
- ATP + dTDP ⇌ ADP + dTTP in the cytosol. Nucleoside-Diphosphate Kinase (ATP:dTDP) (EC 2.7.4.6), encoded by SAG0312_RS118970 or WP_000438312.1.
- ATP + dUMP ⇌ ADP + dUDP in the cytosol. ATP:dUMP Phosphotransferase (EC 3.2.1.18), encoded by SAG0312_RS111480 or gmk.
- AMP + dUTP ⇌ ADP + dUDP in the cytosol. adenylate kinase (dUTP), encoded by 1154903.3.147_17.peg.
- ATP + dUDP ⇌ ADP + dUTP in the cytosol. Nucleoside-Diphosphate Kinase (ATP:dUDP) (EC 2.7.4.6), encoded by SAG0312_RS118970 or WP_000438312.1.
- Deoxyuridine + phosphate ⇌ 2-Deoxy-D-ribose 1-phosphate + uracil in the cytosol. Deoxyuridine Phosphorylase (EC 2.4.2.1, 2.4.2.2, 2.4.2.3, 2.4.2.4), encoded by (SAG0312_RS119925 or SAG0312_RS119915) or (WP_000173383.1 or WP_000022110.1).
- ATP + GDP ⇌ ADP + GTP in the cytosol. Nucleoside-Diphosphate Kinase (ATP:GDP) (EC 2.7.4.6), encoded by SAG0312_RS118970 or WP_000438312.1.
- ATP + dIDP ⇌ ADP + dITP(4-) in the cytosol. Nucleoside-Diphosphate Kinase (ATP:DIDP) (EC 2.7.4.6), encoded by WP_000438312.1.
- ATP + UDP ⇌ ADP + UTP in the cytosol. Nucleoside-Diphosphate Kinase (ATP:UDP) (EC 2.7.4.6), encoded by 1154903.3.190_16.peg.
- ATP + Ammonium + UTP → ADP + CTP + 2 H+ + phosphate in the cytosol. CTP Synthase (NH3) (EC 6.3.4.2), encoded by SAG0312_RS112040 or (WP_000514053.1 or SAG0312_RS116820).
- Cytidine + UTP → CMP + H+ + UDP in the cytosol. UTPcytidine 5-phosphotransferase (EC 2.7.1.48), encoded by SAG0312_RS114175 or WP_001227819.1.
- Reduced thioredoxin + UTP → dUTP + H2O + Oxidized thioredoxin in the cytosol. ribonucleoside-triphosphate reductase (UTP) (EC 1.17.4.2), encoded by SAG0312_RS118045.
- AMP + UTP ⇌ ADP + UDP in the cytosol. Uridine triphosphate:AMP phosphotransferase (EC 2.7.4.10), encoded by 1154903.3.147_17.peg.
- ATP + Nucleoside phosphate ⇌ ADP + Nucleoside diphosphate in the cytosol. ATP:nucleoside-phosphate phosphotransferase, encoded by gmk or SAG0312_RS111480.
- AMP + H2O → Adenosine + phosphate in the cytosol. 5-Nucleotidase (AMP) (EC 3.1.3.5), encoded by SAG0312_RS110950.
- Adenosine + ATP → ADP + AMP + H+ in the cytosol. Adenosine Kinase (EC 2.7.1.20, 2.7.1.74), encoded by SAG0312_RS117285 or coaE.
- Adenosine + phosphate ⇌ Adenine + alpha-D-Ribose 1-phosphate in the cytosol. Purine-Nucleoside Phosphorylase (Adenosine) (EC 2.4.2.1), encoded by (SAG0312_RS119915 or SAG0312_RS119925) or (WP_000022110.1 or WP_000173383.1).
- phosphate + xanthosine ⇌ alpha-D-Ribose 1-phosphate + Xanthine in the cytosol. Purine-Nucleoside Phosphorylase (Xanthosine) (EC 2.4.2.-, 2.4.2.1), encoded by (SAG0312_RS119925 or SAG0312_RS119915) or (WP_000022110.1 or WP_000173383.1).
- ADP + Reduced thioredoxin → dADP + H2O + Oxidized thioredoxin in the cytosol. Ribonucleoside-Diphosphate Reductase (ADP) (EC 1.17.4.1), encoded by (SAG0312_RS117195 or SAG0312_RS114215) and (SAG0312_RS117200 or SAG0312_RS112950) and (SAG0312_RS117205 or SAG0312_RS114210).
- AMP + dATP ⇌ ADP + dADP in the cytosol. adenylate kinase (dATP), encoded by 1154903.3.147_17.peg.
- dATP + GMP ⇌ dADP + GDP in the cytosol. guanylate kinase (GMPdATP) (EC 2.7.4.8), encoded by SAG0312_RS111480 or gmk.
- ATP + dADP ⇌ ADP + dATP in the cytosol. Nucleoside-Diphosphate Kinase (ATP:dADP) (EC 2.7.4.6), encoded by SAG0312_RS118970 or WP_000438312.1.
- ATP + dAMP(2-) ⇌ ADP + dADP in the cytosol. ATP:AMP Phosphotransferase Ec:2.7.4.11, encoded by WP_001050424.1 or SAG0312_RS119175.
- GDP + Reduced thioredoxin → dGDP + H2O + Oxidized thioredoxin in the cytosol. Ribonucleoside-Diphosphate Reductase (GDP) (EC 1.17.4.1), encoded by (SAG0312_RS117195 or SAG0312_RS114215) and (SAG0312_RS117205 or SAG0312_RS114210) and (SAG0312_RS117200 or SAG0312_RS112950).
- AMP + dGTP ⇌ ADP + dGDP in the cytosol. adenylate kinase (dGTP), encoded by 1154903.3.147_17.peg.
- ATP + dGMP ⇌ ADP + dGDP in the cytosol. Deoxyguanylate Kinase (dGMP:ATP) (EC 2.7.4.12, 2.7.4.13, 2.7.4.8), encoded by (SAG0312_RS111480 or gmk) or (gmk or SAG0312_RS111480).
- ATP + dGDP ⇌ ADP + dGTP in the cytosol. Nucleoside-Diphosphate Kinase (ATP:dGDP) (EC 2.7.4.6), encoded by SAG0312_RS118970 or WP_000438312.1.
- dGTP + H2O → Deoxyguanosine + triphosphate(5-) in the cytosol. Nucleoside triphosphate tripolyhydrolase (EC 3.1.5.1), encoded by SAG0312_RS116640.
- ATP + Deoxyguanosine → ADP + dGMP + H+ in the cytosol. ATP:Deoxyguanosine 5-Phosphotransferase (EC 2.7.1.113), encoded by (SAG0312_RS111855 and (SAG0312_RS111855 or WP_000909520.1)) or SAG0312_RS111855.
- dGMP + H2O → Deoxyguanosine + phosphate in the cytosol. 5-Nucleotidase (dGMP) (EC 3.1.3.5, 3.1.3.89), encoded by SAG0312_RS110950.
- AMP + triphosphate(5-) ⇌ ADP + Diphosphate in the cytosol. adenylate kinase (Inorganic triphosphate) (EC 2.7.4.3), encoded by SAG0312_RS119175 or WP_001050424.1.
- Reduced thioredoxin + UDP → dUDP + H2O + Oxidized thioredoxin in the cytosol. Ribonucleoside-Diphosphate Reductase (UDP) (EC 1.17.4.1), encoded by (SAG0312_RS117205 or SAG0312_RS114210) and (SAG0312_RS112950 or SAG0312_RS117200) and (SAG0312_RS117195 or SAG0312_RS114215).
- ATP + Reduced thioredoxin → dATP + H2O + Oxidized thioredoxin in the cytosol. ribonucleoside-triphosphate reductase (ATP) (EC 1.17.4.2), encoded by SAG0312_RS118045.
- GTP + Reduced thioredoxin → dGTP + H2O + Oxidized thioredoxin in the cytosol. ribonucleoside-triphosphate reductase (GTP) (EC 1.17.4.2), encoded by SAG0312_RS118045.
- ATP + Thymidine → ADP + dTMP + H+ in the cytosol. Thymidine Kinase (ATP:Thymidine) (EC 2.7.1.145, 2.7.1.21), encoded by SAG0312_RS118305 or QOR44_RS05390.
- ATP + UMP ⇌ ADP + UDP in the cytosol. UMP Kinase (EC 2.7.4.14, 2.7.4.22, 2.7.4.4), encoded by (SAG0312_RS119175 or WP_001050424.1) or (SAG0312_RS111480 or gmk).
- L-aspartate + GTP + IMP → N6-(1,2-Dicarboxyethyl)-AMP + GDP + 2 H+ + phosphate in the cytosol. Adenylosuccinate Synthase (EC 6.3.4.4), encoded by 1154903.3.1688.peg.
- Cytidine + ITP(3-) → CMP + H+ + IDP(3-) in the cytosol. ITPcytidine 5-phosphotransferase (EC 2.7.4.14), encoded by SAG0312_RS112560 or cmk.
- ATP + IDP(3-) ⇌ ADP + ITP(3-) in the cytosol. Nucleoside-Diphosphate Kinase (ATP:IDP) (EC 2.7.4.6), encoded by SAG0312_RS118970 or WP_000438312.1.
- 2-deoxyadenosine + H2O + H+ → Deoxyinosine + Ammonium in the cytosol. Deoxyadenosine Deaminase (EC 3.5.4.4), encoded by SAG0312_RS117015 or WP_000189636.1.
- ATP + 2-deoxyadenosine → ADP + dAMP(2-) + H+ in the cytosol. Deoxyadenosine Kinase (EC 2.7.1.145, 2.7.1.74, 2.7.1.76), encoded by (WP_000909520.1 or SAG0312_RS111855) and SAG0312_RS111855.
- dAMP(2-) + H2O → 2-deoxyadenosine + phosphate in the cytosol. 5-Nucleotidase (dAMP) (EC 3.1.3.5, 3.1.3.89), encoded by SAG0312_RS110950.
- ATP + GMP ⇌ ADP + GDP in the cytosol. Guanylate Kinase (GMP:ATP) (EC 2.7.4.8), encoded by (SAG0312_RS111480 or gmk) or (gmk or SAG0312_RS111480).
- GMP + 2 H+ + NADPH → IMP + NADP+ + Ammonium in the cytosol. GMP Reductase (EC 1.7.1.7), encoded by 1154903.3.335.peg.
- H2O + IMP + NAD+ → H+ + NADH + Xanthosine 5-phosphate in the cytosol. IMP Dehydrogenase (EC 1.1.1.205), encoded by 1154903.3.229_19.peg.
- ATP + L-glutamine + H2O + Xanthosine 5-phosphate → AMP + L-glutamate + GMP + 2 H+ + Diphosphate in the cytosol. GMP Synthase (EC 6.3.5.2), encoded by 1154903.3.480_17.peg.
- GMP + H2O → Guanosine + phosphate in the cytosol. 5-Nucleotidase (GMP) (EC 3.1.3.5), encoded by SAG0312_RS110950.
- H2O + Xanthosine 5-phosphate → phosphate + xanthosine in the cytosol. 5-Nucleotidase (XMP) (EC 3.1.3.5), encoded by SAG0312_RS110950.

Genes: SAG0312_RS112945, WP_000033913.1, 1154903.3.147_17.peg, SAG0312_RS119175, WP_001050424.1, SAG0312_RS118225, WP_000149079.1, SAG0312_RS117285, coaE, QOR44_RS07540, SAG0312_RS116495, 1154903.3.1688.peg, SAG0312_RS112040, WP_000514053.1, SAG0312_RS116820, SAG0312_RS114175, WP_001227819.1, SAG0312_RS112560, cmk, SAG0312_RS117015, WP_000189636.1, WP_000909520.1, SAG0312_RS111855, SAG0312_RS111480, gmk, WP_000715592.1, SAG0312_RS116350, QOR44_RS05390, SAG0312_RS118305, SAG0312_RS119925, SAG0312_RS119915, WP_000173383.1, WP_000022110.1, 1154903.3.335.peg, 1154903.3.480_17.peg, 1154903.3.229_19.peg, SAG0312_RS118970, WP_000438312.1, 1154903.3.190_16.peg, SAG0312_RS110950, SAG0312_RS116640, SAG0312_RS117195, SAG0312_RS114215, SAG0312_RS117200, SAG0312_RS112950, SAG0312_RS117205, SAG0312_RS114210, SAG0312_RS118045, 1154903.3.1857_20.peg